KBase model GCF_001420915.1: Exchange and demand reactions
Organism: Agarivorans gilvus
96 reactions.

Boundary reactions, extracellular space, leaves the system: Gly-Gln; Amylotriose; BET; Gly-Cys; L-Aspartate; D-Mannitol; Ubiquinone-8; Gly-Met; Spermidine; Maltohexaose; gly-asp-L; Vitamin B12; N-Acetyl-D-glucosamine; Fumarate; Gly-Phe; Ornithine; Thyminose; Glycerol-3-phosphate; Thiamin; Phenylpropanoate; Sorbitol; Sucrose; Maltose; Nitrite; Ala-His; Uracil; Ursin; Cys-Gly; L-Glutamine; L-Valine; Ala-Gln; Cbl; L-alanylglycine; Ala-Leu; L-Glutamate; GLUM; L-Arabinose; PAN; CO2; Succinate; Vitamin B12r; L-Arginine; Gly-Tyr; ala-L-asp-L; Gly-Leu; ala-L-glu-L; L-Lysine; Nitrate; gly-glu-L; met-L-ala-L; ocdca; Palmitate; Xylose; L-Leucine; Ubiquinol-8; 4-Hydroxy-benzylalcohol; D-Ribose; gly-pro-L; Myristic acid; PPi; Putrescine; TRHL; L-Proline; Salicin; L-Isoleucine; Dulcose; D-Mannose; XAN; HYXN; Formate; ala-L-Thr-L; Fe(III)dicitrate; gly-asn-L; Citrate; D-Fructose.

Boundary reactions, extracellular space, both ways: Fe2+; Ca2+; O2; H+; Sulfate; Cl-; Mn2+; fe3; K+; Co2+; Phosphate; Cu2+; Zn2+; Mg; D-Glucose; NH3; Na+; H2O.

Boundary reactions, cytosol, leaves the system: Biomass; glycogen(n-1); S-Adenosyl-4-methylthio-2-oxobutanoate.